# Pantothenate and CoA biosynthesis - Geobacter sp. 60473
KEGG pathway gec00770
Organism: Geobacter sp. 60473 (Prokaryotes > Bacteria > Thermodesulfobacteriota > Geobacter)
Projected from a reference pathway through KEGG orthologs, so not all of it need apply to this organism.
Only part of this genome's gene assignments is listed here.
Class: Metabolism > Metabolism of cofactors and vitamins

Coenzyme A biosynthesis, pantothenate => CoA (module M00120, complete in this genome)
(1) Pantothenate => D-4'-Phosphopantothenate. Reaction R03018.
(2) D-4'-Phosphopantothenate => (R)-4'-Phosphopantothenoyl-L-cysteine. CTP + D-4'-Phosphopantothenate + L-Cysteine <=> CMP + Diphosphate + (R)-4'-Phosphopantothenoyl-L-cysteine (R04231, EC 6.3.2.5). Catalysed by phosphopantothenoylcysteine decarboxylase / phosphopantothenate---cysteine ligase: coaBC (GEO60473_17650).
(3) (R)-4'-Phosphopantothenoyl-L-cysteine => Pantetheine 4'-phosphate. (R)-4'-Phosphopantothenoyl-L-cysteine <=> Pantetheine 4'-phosphate + CO2 (R03269, EC 4.1.1.36). Catalysed by phosphopantothenoylcysteine decarboxylase / phosphopantothenate---cysteine ligase: coaBC.
(4) Pantetheine 4'-phosphate <=> Dephospho-CoA. ATP + Pantetheine 4'-phosphate <=> Diphosphate + Dephospho-CoA (R03035, EC 2.7.7.3). Catalysed by pantetheine-phosphate adenylyltransferase: coaD (GEO60473_16510).
(5) Dephospho-CoA => CoA. ATP + Dephospho-CoA <=> ADP + CoA (R00130, EC 2.7.1.24). Catalysed by dephospho-CoA kinase: coaE (GEO60473_34060).

Further reactions
  3-Methyl-2-oxobutanoic acid => 2-Dehydropantoate. 5,10-Methylenetetrahydrofolate + 3-Methyl-2-oxobutanoic acid + H2O <=> Tetrahydrofolate + 2-Dehydropantoate (R01226, EC 2.1.2.11). Catalysed by 3-methyl-2-oxobutanoate hydroxymethyltransferase: panB (GEO60473_11360).
  (R)-Pantoate + beta-Alanine => Pantothenate. ATP + (R)-Pantoate + beta-Alanine <=> AMP + Diphosphate + Pantothenate (R02473, EC 6.3.2.1). Catalysed by pantoate--beta-alanine ligase: panC (GEO60473_11370).
  Pantetheine 4'-phosphate <=> Dephospho-CoA. Dephospho-CoA + H2O <=> Pantetheine 4'-phosphate + AMP (R03036, EC 3.6.1.9). Catalysed by nucleoside triphosphate diphosphatase: mazG (GEO60473_17200).
  Pyruvate => (S)-2-Acetolactate. (S)-2-Acetolactate + CO2 <=> 2 Pyruvate (R00226, EC 2.2.1.6). Catalysed by acetolactate synthase I/II/III large subunit: ilvB (GEO60473_13620); acetolactate synthase I/III small subunit: ilvN (GEO60473_13610).
  (S)-2-Acetolactate => (R)-2,3-Dihydroxy-3-methylbutanoate. (R)-2,3-Dihydroxy-3-methylbutanoate + NADP+ <=> (S)-2-Acetolactate + NADPH + H+ (R04439, EC 1.1.1.86). Catalysed by ketol-acid reductoisomerase: ilvC (GEO60473_13600).
  (R)-2,3-Dihydroxy-3-methylbutanoate => 3-Methyl-2-oxobutanoic acid. (R)-2,3-Dihydroxy-3-methylbutanoate <=> 3-Methyl-2-oxobutanoic acid + H2O (R04441, EC 4.2.1.9). Catalysed by dihydroxy-acid dehydratase: ilvD (GEO60473_13630).

Modules complete in this genome
  Valine/isoleucine biosynthesis, pyruvate => valine / 2-oxobutanoate => isoleucine (M00019)
  Coenzyme A biosynthesis, pantothenate => CoA (M00120)
